L-threonine degradation IV in an organism or community that the file does not name
Subsystem of BV (cumbof/muODE), a genome-scale metabolic model of an organism or community that the file does not name. It holds 4 reactions and 1 gene.

1. L-threonine acetaldehyde-lyase (glycine-forming), EC 4.1.2.48, 4.1.2.5
   L-Threonine → Acetaldehyde + Glycine  (cytosol)
   Genes: CP000139_1_1726

2. L-Allothreonine acetaldehyde-lyase, EC 4.1.2.48, 4.1.2.5
   L-Allothreonine ⇌ Acetaldehyde + Glycine  (cytosol)
   Genes: CP000139_1_1726

3. acetaldehyde:NAD+ oxidoreductase (CoA-acetylating), EC 1.2.1.10
   NAD + CoA + Acetaldehyde ⇌ H+ + NADH + Acetyl-CoA  (cytosol)

4. butanal:NAD+ oxidoreductase (CoA-acylating), EC 1.2.1.10
   NAD + CoA + Butanal ⇌ H+ + NADH + Butyryl-CoA  (cytosol)